One subsystem of filtered-Reactions.tbl (DriesClose/Validation-PaRMMoSaHN), a genome-scale metabolic model of an organism or community that the file does not name: 3 reactions and 1 gene.

- UDP-glucose <=> UDP-galactose in the cytosol. UDPglucose 4-epimerase (EC 5.1.3.2), encoded by OCPOBL_00015.
- UDP-N-acetylglucosamine <=> UDP-N-acetyl-D-galactosamine in the cytosol. UDP-N-acetyl-D-glucosamine 4-epimerase (EC 5.1.3.7), encoded by OCPOBL_00015.
- dTDPglucose <=> dTDP-galactose in the cytosol. dTDPglucose 4-epimerase (EC 5.1.3.2), encoded by OCPOBL_00015.

Subsystem: UDP-alpha-D-galactose biosynthesis